One subsystem of Lactobacillus plantarum strain 1 (Tjmoutinho/Lactobacillus), a genome-scale metabolic model of Lactiplantibacillus plantarum: 3 reactions and 5 genes.
The model file names no subsystems; reactions are grouped by the subsystem or pathway that their identifiers have in BiGG, VMH, KEGG or MetaCyc, so a group may be only a fragment of its pathway.

1. 4-hydroxy-5-phenyltetrahydro-1,3-oxazin-2-one:NAD+ oxidoreductase, EC 1.1.1.1
   NAD + 4-Hydroxy-5-phenyltetrahydro-1,3-oxazin-2-one ⇌ NADH + H+ + 5-Phenyl-1,3-oxazinane-2,4-dione  (cytosol)
   Genes: 1590_._271_._peg_._1601 or 1590_._271_._peg_._2605 or 1590_._271_._peg_._2762 or 1590_._271_._peg_._375 or 1590_._271_._peg_._46

2. alcophosphamide:NAD+ oxidoreductase, EC 1.1.1.1
   NADH + H+ + Aldophosphamide ⇌ NAD + Alcophosphamide  (cytosol)
   Genes: 1590_._271_._peg_._1601 or 1590_._271_._peg_._2605 or 1590_._271_._peg_._2762 or 1590_._271_._peg_._375 or 1590_._271_._peg_._46

3. 2-phenyl-1,3-propanediol monocarbamate:NAD+ oxidoreductase, EC 1.1.1.1
   NAD + 2-Phenyl-1,3-propanediol monocarbamate ⇌ NADH + H+ + 3-Carbamoyl-2-phenylpropionaldehyde  (cytosol)
   Genes: 1590_._271_._peg_._1601 or 1590_._271_._peg_._2605 or 1590_._271_._peg_._2762 or 1590_._271_._peg_._375 or 1590_._271_._peg_._46

Subsystem: Drug metabolism - cytochrome P450